One subsystem of AGORA2 Bacillus cereus VD142, a genome-scale metabolic model of Bacillus cereus VD142, version 2.01: 5 reactions and 9 genes.

reaction | equation | compartment | EC | gene rule | PMID
Dimethylallyltranstransferase | Dimethylallyl diphosphate + Isopentenyl diphosphate => Geranyl diphosphate + Diphosphate | cytosol | 2.5.1.1 | unknown gene and IC3_RS13345 and unknown genes | -
Geranyltranstransferase | Geranyl diphosphate + Isopentenyl diphosphate => Farnesyl diphosphate + Diphosphate | cytosol | 2.5.1.10 | unknown genes and IC3_RS13345 and unknown gene) or IC3_RS13345 | -
Farnesyltranstransferase | Farnesyl diphosphate + Isopentenyl diphosphate => 2-trans,6-trans,10-trans-geranylgeranyl diphosphate(3-) + Diphosphate | cytosol | 2.5.1.29 | (IC3_RS03645 or WP_002011823.1) or IC3_RS03635 | -
Farnesyltranstransferase (Trans, Trans, Cis-Geranylgeranyl Diphosphate-Generating) | Farnesyl diphosphate + Isopentenyl diphosphate => Diphosphate + trans,trans,cis-Geranylgeranyl diphosphate | cytosol | 2.5.1.- | IC3_RS11540 | -
Squalene epoxidase (nad[c]) | proton + Nicotinamide adenine dinucleotide - reduced + O2 + squalene => (S)-2,3-epoxysqualene + Water + Nicotinamide adenine dinucleotide | cytosol | - | WP_001052029.1 or WP_002086666.1 or WP_002089287.1 or WP_002068665.1 | -

Genes: IC3_RS13345, IC3_RS03645, WP_002011823.1, IC3_RS03635, IC3_RS11540, WP_001052029.1, WP_002086666.1, WP_002089287.1, WP_002068665.1

Subsystem: Cholesterol metabolism